# Glycine, serine and threonine metabolism - Serratia fonticola DSM 4576
KEGG pathway sfw00260
Organism: Serratia fonticola DSM 4576 (Prokaryotes > Bacteria > Enterobacteria > Serratia)
The steps and any description are KEGG's general ones. This genome's genes are matched to them by orthology.
Class: Metabolism > Amino acid metabolism

[Threonine biosynthesis, aspartate => homoserine => threonine (module M00018, complete in this genome)]
1) L-Aspartate => 4-Phospho-L-aspartate. ATP + L-Aspartate <=> ADP + 4-Phospho-L-aspartate (R00480, EC 2.7.2.4). Catalysed by aspartate kinase: WN53_05515, WN53_20895; bifunctional aspartokinase / homoserine dehydrogenase 1: thrA (WN53_11715); bifunctional aspartokinase / homoserine dehydrogenase 2: metL (WN53_06995).
2) 4-Phospho-L-aspartate => L-Aspartate 4-semialdehyde. L-Aspartate 4-semialdehyde + Orthophosphate + NADP+ <=> 4-Phospho-L-aspartate + NADPH + H+ (R02291, EC 1.2.1.11). Catalysed by aspartate-semialdehyde dehydrogenase: WN53_06395.
3) L-Aspartate 4-semialdehyde <=> L-Homoserine. L-Homoserine + NAD+ <=> L-Aspartate 4-semialdehyde + NADH + H+ (R01773, EC 1.1.1.3). Catalysed by bifunctional aspartokinase / homoserine dehydrogenase 1: thrA; bifunctional aspartokinase / homoserine dehydrogenase 2: metL. Alternatively: L-Homoserine + NADP+ <=> L-Aspartate 4-semialdehyde + NADPH + H+ (R01775, EC 1.1.1.3). Catalysed by bifunctional aspartokinase / homoserine dehydrogenase 1: thrA; bifunctional aspartokinase / homoserine dehydrogenase 2: metL.
4) L-Homoserine => O-Phospho-L-homoserine. ATP + L-Homoserine <=> ADP + O-Phospho-L-homoserine (R01771, EC 2.7.1.39). Catalysed by homoserine kinase: WN53_11720.
5) O-Phospho-L-homoserine => L-Threonine. O-Phospho-L-homoserine + H2O <=> L-Threonine + Orthophosphate (R01466, EC 4.2.3.1). Catalysed by threonine synthase: WN53_11725.

[Serine biosynthesis, glycerate-3P => serine (module M00020, complete in this genome)]
1) 3-Phospho-D-glycerate <=> 3-Phosphonooxypyruvate. 3-Phospho-D-glycerate + NAD+ <=> 3-Phosphonooxypyruvate + NADH + H+ (R01513, EC 1.1.1.95). Catalysed by D-3-phosphoglycerate dehydrogenase / 2-oxoglutarate reductase: WN53_02420.
2) 3-Phosphonooxypyruvate <=> O-Phospho-L-serine. O-Phospho-L-serine + 2-Oxoglutarate <=> 3-Phosphonooxypyruvate + L-Glutamate (R04173, EC 2.6.1.52). Catalysed by phosphoserine aminotransferase: WN53_17805.
3) O-Phospho-L-serine => L-Serine. O-Phospho-L-serine + H2O <=> L-Serine + Orthophosphate (R00582, EC 3.1.3.3). Catalysed by phosphoserine phosphatase: serB (WN53_11625).

[Glycine cleavage system (module M00621, complete in this genome)]
1) Glycine + Lipoylprotein <=> [Protein]-S8-aminomethyldihydrolipoyllysine + CO2 (R03425, EC 1.4.4.2). Catalysed by glycine cleavage system P protein (glycine dehydrogenase): WN53_02375.
2) [Protein]-S8-aminomethyldihydrolipoyllysine + Tetrahydrofolate <=> Dihydrolipoylprotein + 5,10-Methylenetetrahydrofolate + Ammonia (R04125, EC 2.1.2.10). Catalysed by glycine cleavage system T protein (aminomethyltransferase): gcvT (WN53_02385).
3) Dihydrolipoylprotein => Lipoylprotein. Dihydrolipoylprotein + NAD+ <=> Lipoylprotein + NADH + H+ (R03815, EC 1.8.1.4). Catalysed by dihydrolipoyl dehydrogenase: WN53_02880, WN53_06920.
4) From the substrate of step 2: Glycine + Tetrahydrofolate => Ammonia + 5,10-Methylenetetrahydrofolate. Glycine + Tetrahydrofolate + NAD+ <=> 5,10-Methylenetetrahydrofolate + Ammonia + CO2 + NADH + H+ (R01221, EC 1.4.1.27). Catalysed by glycine cleavage system P protein (glycine dehydrogenase): WN53_02375; dihydrolipoyl dehydrogenase: WN53_02880, WN53_06920; glycine cleavage system T protein (aminomethyltransferase): gcvT; glycine cleavage system H protein: WN53_02380.

[Further reactions]
  L-Aspartate 4-semialdehyde => L-2,4-Diaminobutanoate. L-Glutamate + L-Aspartate 4-semialdehyde <=> 2-Oxoglutarate + L-2,4-Diaminobutanoate (R06977, EC 2.6.1.76). Catalysed by diaminobutyrate-2-oxoglutarate transaminase: WN53_20890.
  Glycine <=> L-Serine. 5,10-Methylenetetrahydrofolate + Glycine + H2O <=> Tetrahydrofolate + L-Serine (R00945, EC 2.1.2.1). Catalysed by glycine hydroxymethyltransferase: WN53_00845.
  L-Serine => Pyruvate. L-Serine <=> Pyruvate + Ammonia (R00220, EC 4.3.1.17, 4.3.1.19). Catalysed by L-serine dehydratase: WN53_23395, WN53_17435; threonine dehydratase: WN53_06780.
  L-2,4-Diaminobutanoate => 1,3-Diaminopropane. L-2,4-Diaminobutanoate <=> 1,3-Diaminopropane + CO2 (R07650, EC 4.1.1.86). Catalysed by L-2,4-diaminobutyrate decarboxylase: WN53_20885.
  L-Threonine <=> Glycine. L-Threonine <=> Glycine + Acetaldehyde (R00751, EC 4.1.2.48). Catalysed by threonine aldolase: WN53_17620.
  Glycine <=> L-2-Amino-3-oxobutanoic acid. Acetyl-CoA + Glycine <=> CoA + L-2-Amino-3-oxobutanoic acid (R00371, EC 2.3.1.29). Catalysed by glycine C-acetyltransferase: WN53_07245.
  Aminoacetone => Methylglyoxal. Aminoacetone + H2O + Oxygen <=> Methylglyoxal + Ammonia + Hydrogen peroxide (R02529, EC 1.4.3.21). Catalysed by primary-amine oxidase: tynA (WN53_13885).
  Glycine <=> L-Allothreonine. L-Allothreonine <=> Glycine + Acetaldehyde (R06171, EC 4.1.2.48). Catalysed by threonine aldolase: WN53_17620.
  L-Allothreonine => L-2-Amino-3-oxobutanoic acid. L-Allothreonine + NADP+ <=> L-2-Amino-3-oxobutanoic acid + NADPH + H+ (R10851, EC 1.1.1.381). Catalysed by 3-hydroxy acid dehydrogenase / malonic semialdehyde reductase: WN53_20640.
  L-Threonine => 2-Oxobutanoate. L-Threonine <=> 2-Oxobutanoate + Ammonia (R00996, EC 4.3.1.19). Catalysed by threonine dehydratase: WN53_06780.
  L-Threonine => L-2-Amino-3-oxobutanoic acid. L-Threonine + NAD+ <=> L-2-Amino-3-oxobutanoic acid + NADH + H+ (R01465, EC 1.1.1.103). Catalysed by threonine 3-dehydrogenase: tdh (WN53_07240).
  L-Serine <=> D-Serine (R00589, EC 5.1.1.10). Catalysed by amino-acid racemase: WN53_26385; amino-acid racemase: WN53_13865.
  D-Serine <=> Pyruvate. D-Serine <=> Pyruvate + Ammonia (R00221, EC 4.3.1.18). Catalysed by D-serine dehydratase: WN53_24890.
  L-Serine => Phosphatidylserine. CDP-diacylglycerol + L-Serine <=> CMP + Phosphatidylserine (R01800, EC 2.7.8.8). Catalysed by CDP-diacylglycerol---serine O-phosphatidyltransferase: pssA (WN53_01530).
  L-Serine => L-Tryptophan. L-Serine + Indoleglycerol phosphate <=> L-Tryptophan + D-Glyceraldehyde 3-phosphate + H2O (R02722, EC 4.2.1.20). Catalysed by tryptophan synthase alpha chain: WN53_22130; tryptophan synthase beta chain: WN53_22125.
  D-Glycerate <=> Hydroxypyruvate. D-Glycerate + NAD+ <=> Hydroxypyruvate + NADH + H+ (R01388, EC 1.1.1.81). Catalysed by glyoxylate/hydroxypyruvate/2-ketogluconate reductase: WN53_08060; glyoxylate/hydroxypyruvate reductase: ghrA (WN53_22795).
  D-Glycerate <=> Hydroxypyruvate. D-Glycerate + NADP+ <=> Hydroxypyruvate + NADPH + H+ (R01392, EC 1.1.1.79, 1.1.1.81). Catalysed by glyoxylate/hydroxypyruvate/2-ketogluconate reductase: WN53_08060; glyoxylate/hydroxypyruvate reductase: ghrA.
  D-Glycerate => 2-Phospho-D-glycerate. D-Glycerate + ATP <=> 2-Phospho-D-glycerate + ADP (R08572, EC 2.7.1.165). Catalysed by glycerate 2-kinase: WN53_14540.
  2-Phospho-D-glycerate <=> 3-Phospho-D-glycerate (R01518, EC 5.4.2.11, 5.4.2.12). Catalysed by 2,3-bisphosphoglycerate-dependent phosphoglycerate mutase: gpmA (WN53_15910); 2,3-bisphosphoglycerate-independent phosphoglycerate mutase: WN53_07225; 2,3-bisphosphoglycerate-dependent phosphoglycerate mutase: WN53_11690.

[Modules complete in this genome]
  Serine biosynthesis, glycerate-3P => serine (M00020)
  Threonine biosynthesis, aspartate => homoserine => threonine (M00018)
  Glycine cleavage system (M00621)
